One subsystem of 147645.106 (emmamglass/ProbioticsAndWomensHealth), a genome-scale metabolic model of Paracoccus yeei: 7 reactions and 16 genes.
The model file names no subsystems; reactions are grouped by the subsystem or pathway that their identifiers have in BiGG, VMH, KEGG or MetaCyc, so a group may be only a fragment of its pathway.
The model names genes by KEGG entries, such as pye:A6J80_06850. These are probably homologs, not this organism's own genes.

- Methyl sulfide + NADH + O2 + H+ -> Formaldehyde + MTTL + H2O + NAD in the cytosol. dimethyl sulfide,NADH:oxygen oxidoreductase (EC 1.14.13.131), encoded by ag:ADU77278.
- 3-phosphoadenylylsulfate + trdrd <-> Adenosine 3-5-bisphosphate + H+ + Sulfite + trdox in the cytosol. Phosphoadenylyl-Sulfate Reductase (Thioredoxin) (EC 1.8.4.8), encoded by pye:A6J80_06850 or pcon:B0A89_03845.
- Alkanesulfonate + O2 + FMNH2 <-> RCHO + H2O + FMN + Sulfite in the cytosol. alkanesulfonate, reduced-FMN:oxygen oxidoreductase (EC 1.14.14.5), encoded by ret:RHE_PB00125 or ana:alr4777 or gbe:GbCGDNIH1_2420 or pam:PANA_1376 or pde:Pden_5119 or pye:A6J80_00490 or pye:A6J80_00500.
- HCN + H2S2O3 <-> Thiocyanate + H+ + Sulfite in the cytosol. thiosulfate:cyanide sulfurtranserase (EC 2.8.1.1), encoded by meso:BSQ44_18390 or pye:A6J80_12480 or bri:FDF13_08965.
- H2O + O2 + Sulfite -> H2O2 + Sulfate + H+ in the cytosol. Sulfite oxidase (EC 1.8.3.1), encoded by spyg:YGS_C2P0223 or mhad:B586_12115.
- H2O + 3-phosphoadenylylsulfate -> Phosphate + APS in the cytosol. 3'-Phospho-5'-Adenylyl Sulfate 3'-Phosphohydrolase (EC 3.1.3.7), encoded by pmut:DPM13_10515.
- H2O + Homocysteine -> NH3 + H+ + 2-Oxobutyrate + H2S in the cytosol. L-Homocysteine Hydrogen-Sulfide-Lyase (Deaminating; 2-Oxobutanoate-Forming) (EC 4.4.1.2), no gene assigned.

Subsystem: Sulfur metabolism